Fructose and mannose metabolism in an organism or community that the file does not name
Subsystem of Model Exported from COBRA Toolbox (emilpaulitz/PCM), a genome-scale metabolic model of an organism or community that the file does not name. It holds 11 reactions and 25 genes.

- Glyceraldehyde 3-phosphate <=> Dihydroxyacetone phosphate in the chloroplast. D-glyceraldehyde-3-phosphate aldose-ketose-isomerase (EC 5.3.1.1), encoded by Lj1g3v4668040.1.
- D-Fructose 1-phosphate <=> 2 H+, proton + Dihydroxyacetone phosphate + D-Glyceraldehyde in the chloroplast. D-fructose 1-phosphate D-glyceraldehyde-3-phosphate-lyase (EC 4.1.2.13), encoded by Lj3g3v3386710.1 or Lj4g3v1683080.1 or Lj5g3v2169570.1.
- Adenosine 5-triphosphate + H+, proton + D-Fructose 6-phosphate => Adenosine 5-diphosphate + Fructose 1,6-bisphosphate in the chloroplast. ATP:D-fructose-6-phosphate 1-phosphotransferase (EC 2.7.1.11), encoded by Lj0g3v0258989.1 or Lj2g3v1453880.1.
- Adenosine 5-triphosphate + H+, proton + D-Fructose => Adenosine 5-diphosphate + D-Fructose 6-phosphate in the chloroplast. ATP:D-fructose 6-phosphotransferase (EC 2.7.1.1, 2.7.1.4), encoded by Lj0g3v0205639.3.
- Adenosine 5-triphosphate + H+, proton + D-Fructose 6-phosphate => Adenosine 5-diphosphate + beta-D-Fructose 2,6-bisphosphate in the chloroplast. ATP:D-fructose-6-phosphate 2-phosphotransferase (EC 2.7.1.105), encoded by Potri.014G145900 or Potri.005G037900 or Potri.001G279100 or Potri.009G073800. Evidence and GPR from Uniprot or BRENDA
- NADPH + H+, proton + GDP-4-dehydro-6-deoxy-D-mannose => NADP+ + GDP-L-fucose in the chloroplast. GDP-L-fucose:NADP+ 4-oxidoreductase (3,5-epimerizing) (EC 1.1.1.271), encoded by Lj3g3v2187010.1. Imported from aragem model, gpr from Uniprot
- Adenosine 5-triphosphate + H+, proton + L-Fucose => Adenosine 5-diphosphate + L-Fucose 1-phosphate in the chloroplast. ATP:L-fucose 1-phosphotransferase (EC 2.7.1.52), encoded by Potri.002G174800 or Potri.014G101400. Evidence and GPR from Uniprot or BRENDA
- Guanosine diphosphate + H+, proton + D-Mannose 1-phosphate => Orthophosphate + GDP-mannose in the chloroplast. GDP:D-mannose-1-phosphate guanylyltransferase (EC 2.7.7.22), encoded by Potri.008G060100 or Potri.010G198800 or Potri.008G006700 or Potri.006G090300 or Potri.001G355600 or Potri.011G087200 or Potri.017G126100. Evidence and GPR from Uniprot or BRENDA
- GDP-mannose => H2O, water + GDP-4-dehydro-6-deoxy-D-mannose in the chloroplast. GDP-alpha-D-mannose 4,6-hydro-lyase (GDP-4-dehydro-alpha-D-rhamnose-forming); (EC 4.2.1.47), encoded by Potri.005G116200 or Potri.007G013900. Evidence and GPR from Uniprot or BRENDA
- 2 H+, proton + D-Mannose 6-phosphate => D-Fructose 6-phosphate in the chloroplast. D-mannose-6-phosphate aldose-ketose-isomerase (EC 5.3.1.8), encoded by Potri.004G099100 or Potri.017G115500. Evidence and GPR from Uniprot or BRENDA
- NADP+ + D-Sorbitol => NADPH + H+, proton + alpha-D-Glucose in the chloroplast. D-glucitol:NADP+ 1-oxidoreductase (EC 1.1.1.21), encoded by unknown gene. Evidence and GPR from Uniprot or BRENDA